# Cationic antimicrobial peptide (CAMP) resistance - Enterobacter lignolyticus G5
KEGG pathway kle01503
Organism: Enterobacter lignolyticus G5 (Prokaryotes > Bacteria > Enterobacteria > Pluralibacter)
The steps and any description are KEGG's general ones. This genome's genes are matched to them by orthology.
Class: Human Diseases > Drug resistance: antimicrobial

[Interactions and regulation (reference wiring, genes placed by orthology)]
* C18G peptide activates AO703_08885 [phoQ].
* AO703_08885 [phoQ] activates AO703_08890 [phoP].
* AO703_08890 [phoP] induces expression of AO703_06405 [pagP], AO703_20180 [arnB], AO703_20175 [arnC], AO703_20170 [arnA], AO703_20165 [arnD], arnT, AO703_20155 [arnE] and AO703_20150 [arnF].
* AO703_07100 [basS] activates AO703_07105 [basR].
* AO703_07105 [basR] induces expression of AO703_20180 [arnB], AO703_20175 [arnC], AO703_20170 [arnA], AO703_20165 [arnD], arnT, AO703_20155 [arnE], AO703_20150 [arnF] and AO703_07110 [eptA].
* AO703_09780 [sapA] binds AO703_09775 [sapB].
* AO703_09765 [sapD] binds AO703_09775 [sapB].
* AO703_09760 [sapF] binds AO703_09770 [sapC].
* AO703_04220 [cutF] activates cpxA.
* cpxA activates AO703_00135 [cpxR].
* AO703_00135 [cpxR] induces expression of amiC/AO703_02005 [amiABC]/AO703_15250 [amiABC], AO703_07310 [ldtA_B_C_E] group (AO703_07310 [ldtA_B_C_E], AO703_08815 [ldtA_B_C_E], AO703_11560 [ldtA_B_C_E], AO703_13325 [ldtA_B_C_E]), AO703_04075 [degP], AO703_16570 [dsbA]/AO703_21725 [dsbA], AO703_19600 [PPIA] and AO703_10725 [marA].
* AO703_10725 [marA] induces expression of AO703_02810 [acrA]/AO703_05370 [acrA], AO703_02815 [acrB]/AO703_05365 [acrB] and AO703_17975 [tolC].
* AO703_02810 [acrA]/AO703_05370 [acrA] binds AO703_02815 [acrB]/AO703_05365 [acrB].
* The complex of AO703_02810 [acrA]/AO703_05370 [acrA] + AO703_02815 [acrB]/AO703_05365 [acrB] binds AO703_17975 [tolC].
* AO703_04160 [lpxA] activates KDO2-lipid A.
* AO703_17670 [dltD] binds AO703_17675 [dltB].
* AO703_17685 [dltC] binds D-Alanine.

[Genes]
* AO703_08885: sensor protein PhoQ [K07637; EC 2.7.13.3]
* AO703_08890: two-component system response regulator [K07660]
* AO703_20430: phosphoethanolamine transferase [K12975; EC 2.7.8.42]
* AO703_06405: lipid A palmitoyltransferase [K12973; EC 2.3.1.251]
* AO703_20180: UDP-4-amino-4-deoxy-L-arabinose-oxoglutarate aminotransferase [K07806; EC 2.6.1.87]
* AO703_20175: UDP phosphate 4-deoxy-4-formamido-L-arabinose transferase [K10012; EC 2.4.2.53]
* AO703_20170: UDP-4-amino-4-deoxy-L-arabinose formyltransferase [K10011; EC 2.1.2.13, 1.1.1.305]
* AO703_20165: 4-deoxy-4-formamido-L-arabinose-phospho-UDP deformylase [K13014; EC 3.5.1.-]
* arnT (AO703_20160): 4-amino-4-deoxy-L-arabinose transferase [K07264; EC 2.4.2.43]
* AO703_20155: 4-amino-4-deoxy-L-arabinose-phospho-UDP flippase [K12962]
* AO703_20150: 4-amino-4-deoxy-L-arabinose-phospho-UDP flippase [K12963]
* AO703_07100: sensor protein BasS/PmrB [K07643; EC 2.7.13.3]
* AO703_07105: two-component system response regulator [K07771]
* AO703_07110: hydrolase [K03760; EC 2.7.8.43]
* AO703_09780: peptide ABC transporter substrate-binding protein [K19226]
* AO703_09775: peptide ABC transporter permease [K19227]
* AO703_09770: peptide ABC transporter permease [K19228]
* AO703_09765: peptide ABC transporter ATP-binding protein [K19229]
* AO703_09760: peptide ABC transporter ATP-binding protein [K19230]
* AO703_04220: copper homeostasis protein [K06079]
* cpxA (AO703_00130): two-component sensor protein [K07640; EC 2.7.13.3]
* AO703_00135: two-component system response regulator [K07662]
* AO703_02005: N-acetylmuramoyl-L-alanine amidase [K01448; EC 3.5.1.28]
* AO703_15250: N-acetylmuramoyl-L-alanine amidase [K01448; EC 3.5.1.28]
* amiC (AO703_17025): N-acetylmuramoyl-L-alanine amidase [K01448; EC 3.5.1.28]
* AO703_07310: L,D-transpeptidase [K19236]
* AO703_08815: peptigoglycan-binding protein LysM [K19236]
* AO703_11560: murein L,D-transpeptidase [K19236]
* AO703_13325: L,D-transpeptidase [K19236]
* AO703_04075: serine endoprotease [K04771; EC 3.4.21.107]
* AO703_16570: protein disulfide isomerase [K03673; EC 1.8.4.15]
* AO703_21725: protein disulfide isomerase [K03673; EC 1.8.4.15]
* AO703_19600: peptidylprolyl isomerase [K03767; EC 5.2.1.8]
* AO703_10725: transcriptional regulator [K13632]
* AO703_02810: multidrug transporter [K03585]
* AO703_05370: multidrug transporter [K03585]
* AO703_02815: multidrug transporter [K18138]
* AO703_05365: multidrug transporter [K18138]
* AO703_17975: hypothetical protein [K12340]
* AO703_04160: UDP-N-acetylglucosamine acyltransferase [K00677; EC 2.3.1.129]
* AO703_17680: D-alanine--poly(phosphoribitol) ligase [K03367; EC 6.1.1.13]
* AO703_17675: cytochrome C552 [K03739]
* AO703_17685: cytochrome C [K14188; EC 6.1.1.13]
* AO703_17670: DltD [K03740]
